Setaria_italica_SEED_model (dengxiao01/model_contorl): genome-scale metabolic model of Setaria italica
File Sitalica-v2.1.sbml in the GitHub repository dengxiao01/model_contorl.

The model has 1121 reactions, 1179 metabolites and 829 genes. Metabolites by compartment: stroma_0 349, cytosol_0 331, mitochondria_0 185, peroxisome_0 118, endoplasmic_Reticulum_0 62, nucleus_0 54, extracellular_0 30, vacuole_0 24, Golgi_0 13, cell_Wall_0 12, mitochondria_IMMem_0 1.
The model file names no subsystems; reactions are grouped by the subsystem or pathway that their identifiers have in BiGG, VMH, KEGG or MetaCyc, so a group may be only a fragment of its pathway.

Subsystems (reactions, genes):
- Transport: 248, 58
- Reactions with no subsystem: 59, 47
- Pyrimidine metabolism: 59, 35
- Purine metabolism: 46, 43
- Glycolysis / Gluconeogenesis: 45, 90
- Phenylpropanoid biosynthesis: 32, 28
- Cysteine and methionine metabolism: 25, 28
- Arginine and proline metabolism: 25, 15
- Fatty acid biosynthesis: 25, 29
- Glycine, serine and threonine metabolism: 24, 27
- Terpenoid backbone biosynthesis: 24, 23
- Nicotinate and nicotinamide metabolism: 22, 13
- Alanine, aspartate and glutamate metabolism: 21, 29
- Ubiquinone and other terpenoid-quinone biosynthesis: 21, 21
- Phenylalanine, tyrosine and tryptophan biosynthesis: 18, 20
- Exchange and demand reactions: 18, 0
- Pentose phosphate pathway: 17, 21
- Citrate cycle (TCA cycle): 16, 21
- Glyoxylate and dicarboxylate metabolism: 15, 29
- Riboflavin metabolism: 15, 6
- Vitamin B6 metabolism: 14, 3
- One carbon pool by folate: 14, 12
- Folate biosynthesis: 14, 5
- superpathway of fatty acid biosynthesis II (plant): 12, 17
- Thiamine metabolism: 11, 9
- Starch and sucrose metabolism: 10, 30
- Histidine metabolism: 10, 9
- Pantothenate and CoA biosynthesis: 9, 9
- long-chain fatty acid activation: 9, 10
- Valine, leucine and isoleucine degradation: 9, 4
- Valine, leucine and isoleucine biosynthesis: 8, 9
- Carbon fixation in photosynthetic organisms: 7, 15
- Glutathione metabolism: 7, 5
- Phenylalanine metabolism: 7, 18
- Pyruvate metabolism: 6, 9
- suberin monomers biosynthesis: 6, 4
- C4 photosynthetic carbon assimilation cycle, NADP-ME type: 6, 0
- Cutin, suberine and wax biosynthesis: 6, 2
- fatty acid elongation -- saturated: 6, 7
- (aminomethyl)phosphonate degradation: 5, 15
- Lysine biosynthesis: 5, 7
- oleate biosynthesis I (plants): 5, 16
- oxygenic photosynthesis: 5, 38
- superpathway of acetyl-CoA biosynthesis: 5, 6
- Pentose and glucuronate interconversions: 4, 12
- Sulfur metabolism: 4, 3
- Flavonoid biosynthesis: 4, 5
- C4 photosynthetic carbon assimilation cycle, NAD-ME type: 4, 0
- 2-oxoisovalerate decarboxylation to isobutanoyl-CoA: 4, 5
- ubiquinol-9 biosynthesis (prokaryotic): 4, 3
- superpathway of branched chain amino acid biosynthesis: 4, 3
- NAD/NADH phosphorylation and dephosphorylation: 3, 2
- Nitrogen metabolism: 3, 3
- Cyanoamino acid metabolism: 3, 3
- Biotin metabolism: 3, 2
- ophiobolin F biosynthesis: 3, 3
- octane oxidation: 3, 10
- fatty acid salvage: 3, 10
- heterolactic fermentation: 3, 3
- phytyl diphosphate biosynthesis: 3, 1
- cis-vaccenate biosynthesis: 3, 9
- 2-oxoglutarate decarboxylation to succinyl-CoA: 3, 6
- L-methionine biosynthesis I: 3, 2
- ubiquinol-9 biosynthesis (eukaryotic): 3, 3
- chlorophyll a biosynthesis II: 3, 1
- monolignol glucosides biosynthesis: 3, 0
- gamma-linolenate biosynthesis II (animals): 3, 10
- molybdenum cofactor biosynthesis: 3, 2
- thioredoxin pathway: 3, 3
- C4 photosynthetic carbon assimilation cycle, PEPCK type: 3, 0
- itaconate biosynthesis I: 3, 0
- Fatty Acid Degradation: 2, 5
- Glycerophospholipid metabolism: 2, 5
- Amino sugar and nucleotide sugar metabolism: 2, 4
- Galactose metabolism: 2, 9
- Ascorbate and aldarate metabolism: 2, 1
- Fructose and mannose metabolism: 2, 6
- biotin biosynthesis I: 2, 6
- superpathway of purine nucleotides de novo biosynthesis II: 2, 5
- pyrimidine deoxyribonucleotides de novo biosynthesis III: 2, 5
- L-methionine biosynthesis II (plants): 2, 1
- superpathway of ammonia assimilation (plants): 2, 1
- pyridoxal 5'-phosphate biosynthesis II: 2, 3
- phylloquinol biosynthesis: 2, 0
- cutin biosynthesis: 2, 2
- thiazole biosynthesis III (eukaryotes): 2, 2
- assimilatory sulfate reduction II: 2, 1
- ribose phosphorylation: 2, 1
- sucrose degradation II (sucrose synthase): 2, 5
- pyruvate fermentation to ethanol II: 1, 4
- superpathway of chorismate metabolism: 1, 0
- S-methyl-L-methionine cycle: 1, 1
- Fatty acid elongation: 1, 1
- N-glucosylnicotinate metabolism: 1, 0
- Synthesis and degradation of ketone bodies: 1, 3
- Tyrosine metabolism: 1, 2
- L-lysine biosynthesis I: 1, 3
- beta-Alanine metabolism: 1, 1
- ATP biosynthesis: 1, 7
- superpathway of histidine, purine, and pyrimidine biosynthesis: 1, 1
- sporopollenin precursors biosynthesis: 1, 1
- Biosynthesis of unsaturated fatty acids: 1, 1
- glycerol-3-phosphate to cytochrome bo oxidase electron transfer: 1, 1
- L-methionine salvage from L-homocysteine: 1, 2
- aerobic respiration I (cytochrome c): 1, 3
- superpathway of cytosolic glycolysis (plants), pyruvate dehydrogenase and TCA cycle: 1, 6
- nitrate reduction II (assimilatory): 1, 1
- mannitol degradation II: 1, 5
- mixed acid fermentation: 1, 6
- plastoquinol-9 biosynthesis I: 1, 1
- UDP-beta-L-arabinose biosynthesis II (from beta-L-arabinose): 1, 3
- luteolin biosynthesis: 1, 1
- pyridine nucleotide cycling (plants): 1, 2
- methylerythritol phosphate pathway II: 1, 1
- 5'-deoxyadenosine degradation I: 1, 0

Biomass reaction Plant Leaf Core auto biomass: 30 H2O [cytosol_0] + 30.027 ATP [cytosol_0] + 0.0003 NAD [cytosol_0] + 0.00015 NADH [cytosol_0] + 0.0001 NADPH [cytosol_0] + 0.00013 NADP [cytosol_0] + 0.000136 CoA [cytosol_0] + 0.0001 FAD [cytosol_0] + 0.0001 Pyridoxal phosphate [cytosol_0] + 0.000543 S-Adenosyl-L-methionine [cytosol_0] + 0.13 L-Glutamate [cytosol_0] + 0.0757 Oxaloacetate [cytosol_0] + 0.15 Glycine [cytosol_0] + 0.161 L-Alanine [cytosol_0] + 0.026 GTP [cytosol_0] + 0.096 L-Lysine [cytosol_0] + 0.098 L-Aspartate [cytosol_0] + 0.0001 FMN [cytosol_0] + 0.11 L-Arginine [cytosol_0] + 0.026 CTP [cytosol_0] + 0.071 L-Glutamine [cytosol_0] + 0.1 L-Serine [cytosol_0] + 0.0001 TPP [cytosol_0] + 0.049 L-Methionine [cytosol_0] + 0.027 UTP [cytosol_0] + 0.024 L-Tryptophan [cytosol_0] + 0.074 L-Phenylalanine [cytosol_0] + 0.049 L-Tyrosine [cytosol_0] + 0.13 Glycerol-3-phosphate [cytosol_0] + 0.029 L-Cysteine [cytosol_0] + 0.0001 Tetrahydrofolate [cytosol_0] + 0.21 Cl- [cytosol_0] + 0.0001 BIOT [cytosol_0] + 0.172 L-Leucine [cytosol_0] + 0.03 dATP [cytosol_0] + 0.038 L-Histidine [cytosol_0] + 0.0001 5-10-Methylenetetrahydrofolate [cytosol_0] + 0.096 L-Proline [cytosol_0] + 0.037 L-Malate [cytosol_0] + 0.056 L-Asparagine [cytosol_0] + 0.013 Citrate [cytosol_0] + 0.127 L-Valine [cytosol_0] + 0.039 L-Lactate [cytosol_0] + 0.096 L-Threonine [cytosol_0] + 0.766 UDP-xylose [cytosol_0] + 0.0001 10-Formyltetrahydrofolate [cytosol_0] + 0.307 K+ [cytosol_0] + 0.329 Palmitate [cytosol_0] + 0.026 dGTP [cytosol_0] + 0.083 L-Isoleucine [cytosol_0] + 0.086 cis-Aconitate [cytosol_0] + 0.0001 5-Methyltetrahydrofolate [cytosol_0] + 0.0001 5-10-Methenyltetrahydrofolate [cytosol_0] + 0.026 dCTP [cytosol_0] + 0.03 TTP [cytosol_0] + 0.015 Oleate [cytosol_0] + 0.55 4-Coumarate [cytosol_0] + 0.001 Phosphopantetheine [cytosol_0] + 0.076 Ferulate [cytosol_0] + 0.011 ocdca [cytosol_0] + 0.0001 5-Formyltetrahydrofolate [cytosol_0] + 0.000975 Phytonadiol [stroma_0] + 0.0377 beta-D-Ribofuranose [cytosol_0] + 0.000155 Plastoquinol-9 [cytosol_0] + 1.59 ALPHA-D-GLUCOSE [cytosol_0] + 0.0001 2,3-dimethoxy-5-methyl-6-[(2E,6E,10E,14E,18E,22E,26E,30E)-3,7,11,15,19,23,27,31,35-nonamethylhexatriaconta-2,6,10,14,18,22,26,30,34-nonaen-1-yl]benzene-1,4-diol [cytosol_0] + 0.2271 FRUCTOSE [cytosol_0] => 30 ADP [cytosol_0] + 30 Phosphate [cytosol_0] + 0.218 PPi [cytosol_0] + 0.766 UDP [cytosol_0] + 30 H+ [cytosol_0] + Biomass [cytosol_0]

Biomass reaction Plant Leaf auto biomass: 30 H2O [cytosol_0] + 30.027 ATP [cytosol_0] + 0.0003 NAD [cytosol_0] + 0.00015 NADH [cytosol_0] + 0.0001 NADPH [cytosol_0] + 0.00013 NADP [cytosol_0] + 0.000136 CoA [cytosol_0] + 0.0001 FAD [cytosol_0] + 0.0001 Pyridoxal phosphate [cytosol_0] + 0.000543 S-Adenosyl-L-methionine [cytosol_0] + 0.13 L-Glutamate [cytosol_0] + 0.0757 Oxaloacetate [cytosol_0] + 0.15 Glycine [cytosol_0] + 0.161 L-Alanine [cytosol_0] + 0.026 GTP [cytosol_0] + 0.096 L-Lysine [cytosol_0] + 0.098 L-Aspartate [cytosol_0] + 0.0001 FMN [cytosol_0] + 0.11 L-Arginine [cytosol_0] + 0.026 CTP [cytosol_0] + 0.071 L-Glutamine [cytosol_0] + 0.1 L-Serine [cytosol_0] + 0.0001 TPP [cytosol_0] + 0.0066 L-Ascorbate [cytosol_0] + 0.049 L-Methionine [cytosol_0] + 0.027 UTP [cytosol_0] + 0.024 L-Tryptophan [cytosol_0] + 0.074 L-Phenylalanine [cytosol_0] + 0.049 L-Tyrosine [cytosol_0] + 0.13 Glycerol-3-phosphate [cytosol_0] + 0.029 L-Cysteine [cytosol_0] + 0.0001 Tetrahydrofolate [cytosol_0] + 0.21 Cl- [cytosol_0] + 0.0001 BIOT [cytosol_0] + 0.172 L-Leucine [cytosol_0] + 0.03 dATP [cytosol_0] + 0.038 L-Histidine [cytosol_0] + 0.0001 5-10-Methylenetetrahydrofolate [cytosol_0] + 0.096 L-Proline [cytosol_0] + 0.037 L-Malate [cytosol_0] + 0.056 L-Asparagine [cytosol_0] + 0.013 Citrate [cytosol_0] + 0.127 L-Valine [cytosol_0] + 0.039 L-Lactate [cytosol_0] + 0.096 L-Threonine [cytosol_0] + 0.766 UDP-xylose [cytosol_0] + 0.0001 10-Formyltetrahydrofolate [cytosol_0] + 0.307 K+ [cytosol_0] + 0.329 Palmitate [cytosol_0] + 0.026 dGTP [cytosol_0] + 0.083 L-Isoleucine [cytosol_0] + 0.086 cis-Aconitate [cytosol_0] + 0.0001 5-Methyltetrahydrofolate [cytosol_0] + 0.0001 5-10-Methenyltetrahydrofolate [cytosol_0] + 0.026 dCTP [cytosol_0] + 0.03 TTP [cytosol_0] + 0.015 Oleate [cytosol_0] + 0.55 4-Coumarate [cytosol_0] + 0.001 Phosphopantetheine [cytosol_0] + 0.076 Ferulate [cytosol_0] + 0.011 ocdca [cytosol_0] + 0.0026 beta-Carotene [cytosol_0] + 0.00033 Vitamin E [cytosol_0] + 0.0001 5-Formyltetrahydrofolate [cytosol_0] + 0.000975 Phytonadiol [stroma_0] + 0.0377 beta-D-Ribofuranose [cytosol_0] + 0.000155 Plastoquinol-9 [cytosol_0] + 1.59 ALPHA-D-GLUCOSE [cytosol_0] + 0.0001 2,3-dimethoxy-5-methyl-6-[(2E,6E,10E,14E,18E,22E,26E,30E)-3,7,11,15,19,23,27,31,35-nonamethylhexatriaconta-2,6,10,14,18,22,26,30,34-nonaen-1-yl]benzene-1,4-diol [cytosol_0] + 0.2271 FRUCTOSE [cytosol_0] => 30 ADP [cytosol_0] + 30 Phosphate [cytosol_0] + 0.218 PPi [cytosol_0] + 0.766 UDP [cytosol_0] + 30 H+ [cytosol_0] + Biomass [cytosol_0]